Phenylalanine metabolism in Rhodospirillum rubrum F11
Subsystem of Path2Models BMID000000142546, a genome-scale metabolic model of Rhodospirillum rubrum F11. It holds 11 reactions and 15 genes.
The model assigns no subsystems; reactions are grouped by the KEGG pathway of their KEGG reaction, so a group may be only a fragment of its pathway. Arrows are two-way because the pipeline did not curate directions.

reaction | equation | compartment | EC | gene rule | PMID
Phenylacetate:CoA ligase | diphosphate(3-) + AMP + phenylacetyl-CoA(4-) ⇌ CoA + ATP + phenylacetate | intracellular | 6.2.1.-, 6.2.1.30 | F11_04050 or F11_10155 or F11_17945 | -
2-phenylacetamide amidohydrolase | H(+) + H2O + 2-phenylacetamide ⇌ H(+) + NH4(+) + phenylacetate | intracellular | 3.5.1.4 | F11_05070 | -
D-phenylalanine:acceptor oxidoreductase (deaminating) | H2O + D-phenylalanine zwitterion + an oxidized electron acceptor ⇌ NH4(+) + keto-phenylpyruvate + AH2 | intracellular | 1.4.99.1 | F11_07975 or F11_10615 | -
L-phenylalanine:NAD+ oxidoreductase (deaminating) | H2O + NAD(+) + L-phenylalanine ⇌ H(+) + NADH(2-) + NH4(+) + keto-phenylpyruvate | intracellular | 1.4.1.20, 1.4.1.9 | F11_05855 or F11_16725 | -
(S)-3-hydroxyacyl-CoA:NAD+ oxidoreductase | H(+) + NADH(2-) + 3-oxoadipyl-CoA(5-) ⇌ 3-hydroxyadipyl-CoA + NAD(+) | intracellular | 1.1.1.157, 1.1.1.35 | F11_15775 | -
(3S)-3-hydroxyacyl-CoA hydro-lyase | H2O + 2,3-didehydroadipoyl-CoA ⇌ 3-hydroxyadipyl-CoA | intracellular | 4.2.1.17 | F11_09430 or F11_19440 | -
L-Phenylalanine:oxygen oxidoreductase (deaminating) | H2O + dioxygen + L-phenylalanine ⇌ NH4(+) + keto-phenylpyruvate + hydrogen peroxide | intracellular | 1.4.3.2 | F11_05855 or F11_16725 | -
L-Phenylalanine:2-oxoglutarate aminotransferase | 2-oxoglutarate + L-phenylalanine ⇌ keto-phenylpyruvate + L-glutamate | intracellular | 2.6.1.1, 2.6.1.24, 2.6.1.42, 2.6.1.5, 2.6.1.57, 2.6.1.58, 2.6.1.60, 2.6.1.7, 2.6.1.9 | F11_16725 or F11_05855 | -
D-Phenylalanine:2-oxoglutarate aminotransferase | 2-oxoglutarate + D-phenylalanine zwitterion ⇌ keto-phenylpyruvate + D-glutamate | intracellular | 2.6.1.21 | F11_08670 | -
L-phenylalanine:pyruvate aminotransferase | pyruvate + L-phenylalanine ⇌ keto-phenylpyruvate + L-alanine zwitterion | intracellular | 2.6.1.58 | F11_05855 or F11_16725 | -
N-Benzoylglycine amidohydrolase | benzoate + glycine ⇌ N-benzoylglycine + H2O | intracellular | 3.5.1.32 | F11_05075 or F11_09325 or F11_14720 | -

Genes: F11_04050, F11_10155, F11_17945, F11_16725, F11_05855, F11_08670, F11_07975, F11_10615, F11_05070, F11_05075, F11_09325, F11_14720, F11_09430, F11_19440, F11_15775